Pathway: Biosynthesis of cofactors - Peptostreptococcaceae bacterium oral taxon 929
KEGG pathway pbq01240
Organism: Peptostreptococcaceae bacterium oral taxon 929 (Prokaryotes > Bacteria > Clostridia > unclassified Peptostreptococcaceae)
Genes are placed on KEGG's reference pathway by orthology. The organism may not use every step.
Only part of this genome's gene assignments is listed here.
Class: Pathway map

Coenzyme A biosynthesis, pantothenate => CoA (module M00120, complete in this genome):
1) Pantothenate => D-4'-Phosphopantothenate. ATP + Pantothenate <=> ADP + D-4'-Phosphopantothenate (R03018, EC 2.7.1.33). Catalysed by type III pantothenate kinase: C3V37_02425.
2) D-4'-Phosphopantothenate => (R)-4'-Phosphopantothenoyl-L-cysteine. CTP + D-4'-Phosphopantothenate + L-Cysteine <=> CMP + Diphosphate + (R)-4'-Phosphopantothenoyl-L-cysteine (R04231, EC 6.3.2.5). Catalysed by phosphopantothenoylcysteine decarboxylase / phosphopantothenate---cysteine ligase: coaBC (C3V37_02050).
3) (R)-4'-Phosphopantothenoyl-L-cysteine => Pantetheine 4'-phosphate. (R)-4'-Phosphopantothenoyl-L-cysteine <=> Pantetheine 4'-phosphate + CO2 (R03269, EC 4.1.1.36). Catalysed by phosphopantothenoylcysteine decarboxylase / phosphopantothenate---cysteine ligase: coaBC.
4) Pantetheine 4'-phosphate => Dephospho-CoA. ATP + Pantetheine 4'-phosphate <=> Diphosphate + Dephospho-CoA (R03035, EC 2.7.7.3). Catalysed by pantetheine-phosphate adenylyltransferase: C3V37_01965.
5) Dephospho-CoA => CoA. ATP + Dephospho-CoA <=> ADP + CoA (R00130, EC 2.7.1.24). Catalysed by dephospho-CoA kinase: coaE (C3V37_00280).

C1-unit interconversion, prokaryotes (module M00140, complete in this genome):
1) Tetrahydrofolate => 5,10-Methylenetetrahydrofolate. 5,10-Methylenetetrahydrofolate + Glycine + H2O <=> Tetrahydrofolate + L-Serine (R00945, EC 2.1.2.1). Catalysed by glycine hydroxymethyltransferase: C3V37_02125.
2) 5,10-Methylenetetrahydrofolate <=> 5,10-Methenyltetrahydrofolate. 5,10-Methylenetetrahydrofolate + NADP+ <=> 5,10-Methenyltetrahydrofolate + NADPH (R01220, EC 1.5.1.5). Catalysed by methylenetetrahydrofolate dehydrogenase (NADP+) / methenyltetrahydrofolate cyclohydrolase: C3V37_07825.
3) 5,10-Methenyltetrahydrofolate <=> 10-Formyltetrahydrofolate. 5,10-Methenyltetrahydrofolate + H2O <=> 10-Formyltetrahydrofolate + H+ (R01655, EC 3.5.4.9). Catalysed by methylenetetrahydrofolate dehydrogenase (NADP+) / methenyltetrahydrofolate cyclohydrolase: C3V37_07825; methenyltetrahydrofolate cyclohydrolase: C3V37_05150.
4) 10-Formyltetrahydrofolate => Tetrahydrofolate. Tetrahydrofolate + Formate + ATP <=> ADP + Orthophosphate + 10-Formyltetrahydrofolate (R00943, EC 6.3.4.3). Catalysed by formate--tetrahydrofolate ligase: C3V37_01650.

Cobalamin biosynthesis, anaerobic, uroporphyrinogen III => sirohydrochlorin => cobyrinate a,c-diamide (module M00924, partly present):
1) Uroporphyrinogen III => Precorrin 2. 2 S-Adenosyl-L-methionine + Uroporphyrinogen III <=> 2 S-Adenosyl-L-homocysteine + Precorrin 2 (R03194, EC 2.1.1.107). Catalysed by uroporphyrinogen III methyltransferase / synthase: cobA (C3V37_03720).
2) Precorrin 2 => Sirohydrochlorin. Precorrin 2 + NAD+ <=> Sirohydrochlorin + NADH + H+ (R03947, EC 1.3.1.76). Catalysed by precorrin-2 dehydrogenase: C3V37_03730.
3) Sirohydrochlorin => Cobalt-sirohydrochlorin. Sirohydrochlorin + Cobalt ion <=> Cobalt-sirohydrochlorin + 2 H+ (R05807, EC 4.99.1.3). Catalysed by sirohydrochlorin cobaltochelatase: C3V37_02325.
4) Cobalt-sirohydrochlorin => Cobalt-factor III. Reaction R05808.
5) Cobalt-factor III => Cobalt-precorrin 4. S-Adenosyl-L-methionine + Cobalt-factor III + Reduced acceptor <=> S-Adenosyl-L-homocysteine + Cobalt-precorrin 4 + Acceptor (R11580, EC 2.1.1.272). Catalysed by precorrin-3B C17-methyltransferase / cobalt-factor III methyltransferase: cobJ (C3V37_02280).
6) Cobalt-precorrin 4 => Cobalt-precorrin 5A. Cobalt-precorrin 4 + S-Adenosyl-L-methionine <=> Cobalt-precorrin 5A + S-Adenosyl-L-homocysteine (R05810, EC 2.1.1.271). Catalysed by precorrin-4/cobalt-precorrin-4 C11-methyltransferase: cobM (C3V37_02290).
7) Cobalt-precorrin 5A => Cobalt-precorrin 5B. Cobalt-precorrin 5A + H2O <=> Cobalt-precorrin 5B + Acetaldehyde (R07772, EC 3.7.1.12). Catalysed by cobalt-precorrin 5A hydrolase: C3V37_02285.
8) Cobalt-precorrin 5B => Cobalt-precorrin 6. Cobalt-precorrin 5B + S-Adenosyl-L-methionine <=> Cobalt-precorrin 6 + S-Adenosyl-L-homocysteine (R07773, EC 2.1.1.195). Catalysed by cobalt-precorrin-5B (C1)-methyltransferase: cbiD (C3V37_02305).
9) Cobalt-precorrin 6 => Cobalt-dihydro-precorrin 6. Cobalt-precorrin 6 + NADH + H+ <=> Cobalt-dihydro-precorrin 6 + NAD+ (R05812, EC 1.3.1.106). Catalysed by precorrin-6A/cobalt-precorrin-6A reductase: cobK (C3V37_02275).
10) Cobalt-dihydro-precorrin 6 => Cobalt-precorrin 7. Cobalt-dihydro-precorrin 6 + S-Adenosyl-L-methionine <=> Cobalt-precorrin 7 + S-Adenosyl-L-homocysteine + CO2 (R07774, EC 2.1.1.196). Catalysed by cobalt-precorrin-6B (C15)-methyltransferase: C3V37_02295.
11) Cobalt-precorrin 7 => Cobalt-precorrin 8. Cobalt-precorrin 7 + S-Adenosyl-L-methionine <=> Cobalt-precorrin 8 + S-Adenosyl-L-homocysteine (R07775, EC 2.1.1.289). Catalysed by cobalt-precorrin-7 (C5)-methyltransferase: cbiE (C3V37_02300).
12) Cobalt-precorrin 8 <=> Cobyrinate (R05814, EC 5.4.99.60). Catalysed by precorrin-8X/cobalt-precorrin-8 methylmutase: cbiC (C3V37_02310).
13) Cobyrinate => Cob(II)yrinate a,c diamide. Cobyrinate + 2 L-Glutamine + 2 ATP + 2 H2O <=> Cob(II)yrinate a,c diamide + 2 L-Glutamate + 2 ADP + 2 Orthophosphate (R05815, EC 6.3.5.11). Catalysed by cobyrinic acid a,c-diamide synthase: C3V37_02315.

Cobalamin biosynthesis, cobyrinate a,c-diamide => cobalamin (module M00122, partly present):
1) Cob(II)yrinate a,c diamide => Adenosyl cobyrinate a,c diamide. Reaction R12184.
2) Adenosyl cobyrinate a,c diamide => Adenosyl cobyrinate hexaamide. Adenosyl cobyrinate a,c diamide + 4 L-Glutamine + 4 ATP + 4 H2O <=> Adenosyl cobyrinate hexaamide + 4 L-Glutamate + 4 Orthophosphate + 4 ADP (R05225, EC 6.3.5.10). Catalysed by adenosylcobyric acid synthase: C3V37_02335.
3) Adenosyl cobyrinate hexaamide => Adenosyl cobinamide. ATP + Adenosyl cobyrinate hexaamide + (R)-1-Aminopropan-2-ol <=> ADP + Orthophosphate + Adenosyl cobinamide (R07302, EC 6.3.1.10). Catalysed by adenosylcobinamide-phosphate synthase: cobD (C3V37_02330).
4) Adenosyl cobinamide => Adenosyl cobinamide phosphate. Adenosyl cobinamide + ATP <=> Adenosyl cobinamide phosphate + ADP (R05221, EC 2.7.1.156). Catalysed by adenosylcobinamide kinase / adenosylcobinamide-phosphate guanylyltransferase: C3V37_02265. Alternatively: Adenosyl cobinamide + GTP <=> Adenosyl cobinamide phosphate + GDP (R06558, EC 2.7.1.156). Catalysed by adenosylcobinamide kinase / adenosylcobinamide-phosphate guanylyltransferase: C3V37_02265.
* Alternative to steps 3-4: Adenosyl cobyrinate hexaamide => Adenosyl cobinamide phosphate. Adenosyl cobyrinate hexaamide + D-1-Aminopropan-2-ol O-phosphate + ATP <=> Adenosyl cobinamide phosphate + ADP + Orthophosphate (R06529, EC 6.3.1.10). Catalysed by adenosylcobinamide-phosphate synthase: cobD.
5) Adenosyl cobinamide phosphate => Adenosine-GDP-cobinamide. Adenosyl cobinamide phosphate + GTP <=> Adenosine-GDP-cobinamide + Diphosphate (R05222, EC 2.7.7.62). Catalysed by adenosylcobinamide kinase / adenosylcobinamide-phosphate guanylyltransferase: C3V37_02265.
6) New starting compound: Dimethylbenzimidazole => N1-(5-Phospho-alpha-D-ribosyl)-5,6-dimethylbenzimidazole. Reaction R04148.
7) N1-(5-Phospho-alpha-D-ribosyl)-5,6-dimethylbenzimidazole => alpha-Ribazole. N1-(5-Phospho-alpha-D-ribosyl)-5,6-dimethylbenzimidazole + H2O <=> alpha-Ribazole + Orthophosphate (R04594, EC 3.1.3.73). Catalysed by alpha-ribazole phosphatase: C3V37_02255.
8) Adenosine-GDP-cobinamide + alpha-Ribazole => Cobamide coenzyme. Cobamide coenzyme + GMP <=> Adenosine-GDP-cobinamide + alpha-Ribazole (R05223, EC 2.7.8.26). Catalysed by adenosylcobinamide-GDP ribazoletransferase: cobS (C3V37_02260).

Cobalamin biosynthesis, aerobic, uroporphyrinogen III => precorrin 2 => cobyrinate a,c-diamide (module M00925, partly present):
1) Uroporphyrinogen III => Precorrin 2. Reaction R03194 (cobA), as in step 1 of module M00924.
2) Precorrin 2 => Precorrin 3A. Reaction R03948.
3) Precorrin 3A => Precorrin 3B. Reaction R05217.
4) Precorrin 3B => Precorrin 4. S-Adenosyl-L-methionine + Precorrin 3B <=> S-Adenosyl-L-homocysteine + Precorrin 4 (R05180, EC 2.1.1.131). Catalysed by precorrin-3B C17-methyltransferase / cobalt-factor III methyltransferase: cobJ.
5) Precorrin 4 => Precorrin 5. S-Adenosyl-L-methionine + Precorrin 4 <=> S-Adenosyl-L-homocysteine + Precorrin 5 (R05181, EC 2.1.1.133). Catalysed by precorrin-4/cobalt-precorrin-4 C11-methyltransferase: cobM.
6) Precorrin 5 => Precorrin 6X. Reaction R05219.
7) Precorrin 6X => Precorrin 6Y. Precorrin 6Y + NADP+ <=> Precorrin 6X + NADPH + H+ (R05150, EC 1.3.1.54). Catalysed by precorrin-6A/cobalt-precorrin-6A reductase: cobK.
8) Precorrin 6Y => Precorrin 8X. Reaction R05149.
9) Precorrin 8X <=> Hydrogenobyrinate (R05177, EC 5.4.99.61). Catalysed by precorrin-8X/cobalt-precorrin-8 methylmutase: cbiC.
10) Hydrogenobyrinate => Hydrogenobyrinate a,c diamide. Hydrogenobyrinate + 2 L-Glutamine + 2 ATP + 2 H2O <=> Hydrogenobyrinate a,c diamide + 2 Orthophosphate + 2 L-Glutamate + 2 ADP (R05224, EC 6.3.5.9). Catalysed by cobyrinic acid a,c-diamide synthase: C3V37_02315.
11) Hydrogenobyrinate a,c diamide => Cob(II)yrinate a,c diamide. Reaction R05227.

De novo pyrimidine biosynthesis, glutamine (+ PRPP) => UMP (module M00051, partly present):
1) L-Glutamine => Carbamoyl phosphate. Reaction R00575.
2) Carbamoyl phosphate => N-Carbamoyl-L-aspartate. Carbamoyl phosphate + L-Aspartate <=> Orthophosphate + N-Carbamoyl-L-aspartate (R01397, EC 2.1.3.2). Catalysed by aspartate carbamoyltransferase catalytic subunit: C3V37_00630.
3) N-Carbamoyl-L-aspartate => (S)-Dihydroorotate. (S)-Dihydroorotate + H2O <=> N-Carbamoyl-L-aspartate (R01993, EC 3.5.2.3). Catalysed by dihydroorotase: C3V37_05890.
4) (S)-Dihydroorotate => Orotate. (S)-Dihydroorotate + NAD+ <=> Orotate + H+ + NADH (R01869, EC 1.3.1.14). Catalysed by dihydroorotate dehydrogenase (NAD+) catalytic subunit: C3V37_00650.
5) Orotate + 5-Phospho-alpha-D-ribose 1-diphosphate => Orotidine 5'-phosphate. Orotidine 5'-phosphate + Diphosphate <=> Orotate + 5-Phospho-alpha-D-ribose 1-diphosphate (R01870, EC 2.4.2.10). Catalysed by orotate phosphoribosyltransferase: C3V37_02925.
6) Orotidine 5'-phosphate => UMP. Orotidine 5'-phosphate <=> UMP + CO2 (R00965, EC 4.1.1.23). Catalysed by orotidine-5'-phosphate decarboxylase: pyrF (C3V37_00640).

Siroheme biosynthesis, glutamyl-tRNA => siroheme (module M00846, partly present):
1) L-Glutamyl-tRNA(Glu) => (S)-4-Amino-5-oxopentanoate. Reaction R04109.
2) (S)-4-Amino-5-oxopentanoate => 5-Aminolevulinate. Reaction R02272.
3) 5-Aminolevulinate => Porphobilinogen. 2 5-Aminolevulinate <=> Porphobilinogen + 2 H2O (R00036, EC 4.2.1.24). Catalysed by porphobilinogen synthase: C3V37_03715.
4) Porphobilinogen => Hydroxymethylbilane. 4 Porphobilinogen + H2O <=> Hydroxymethylbilane + 4 Ammonia (R00084, EC 2.5.1.61). Catalysed by hydroxymethylbilane synthase: C3V37_03725.
5) Hydroxymethylbilane => Uroporphyrinogen III. Hydroxymethylbilane <=> Uroporphyrinogen III + H2O (R03165, EC 4.2.1.75). Catalysed by uroporphyrinogen III methyltransferase / synthase: cobA.
6) Uroporphyrinogen III => Precorrin 2. Reaction R03194 (cobA), as in step 1 of module M00924.
7) Precorrin 2 => Sirohydrochlorin. Reaction R03947 (C3V37_03730), as in step 2 of module M00924.
8) Sirohydrochlorin => Siroheme. Reaction R02864.

Adenine ribonucleotide biosynthesis, IMP => ADP,ATP (module M00049, partly present):
1) IMP => N6-(1,2-Dicarboxyethyl)-AMP. GTP + IMP + L-Aspartate <=> GDP + Orthophosphate + N6-(1,2-Dicarboxyethyl)-AMP (R01135, EC 6.3.4.4). Catalysed by adenylosuccinate synthase: C3V37_03265.
2) N6-(1,2-Dicarboxyethyl)-AMP => AMP. N6-(1,2-Dicarboxyethyl)-AMP <=> Fumarate + AMP (R01083, EC 4.3.2.2). Catalysed by adenylosuccinate lyase: C3V37_03270.
3) AMP => ADP. ATP + AMP <=> 2 ADP (R00127, EC 2.7.4.3). Catalysed by adenylate kinase: C3V37_03930.
4) ADP => ATP. Reaction R00331.

Lipoic acid biosynthesis, plants and bacteria, octanoyl-ACP => dihydrolipoyl-E2/H (module M00881, partly present):
1) Octanoyl-[acp] => [Lipoyl-carrier protein E2]-N6-octanoyl-L-lysine. Reaction R12427.
2) [Lipoyl-carrier protein E2]-N6-octanoyl-L-lysine => Enzyme N6-(dihydrolipoyl)lysine. [Lipoyl-carrier protein E2]-N6-octanoyl-L-lysine + [Fe-S] cluster scaffold protein carrying a [4Fe-4S]2+ cluster + 2 S-Adenosyl-L-methionine + 2 Reduced [2Fe-2S] ferredoxin + 8 H+ <=> Enzyme N6-(dihydrolipoyl)lysine + [Fe-S] cluster scaffold protein + 2 Hydrogen sulfide + 4 Fe2+ + 2 L-Methionine + 2 5'-Deoxyadenosine + 2 Oxidized [2Fe-2S] ferredoxin (R12423, EC 2.8.1.8). Catalysed by lipoyl synthase: lipA (C3V37_05270).
3) From the substrate of step 1: Octanoyl-[acp] => [Glycine cleavage system H]-N6-octanoyl-L-lysine. Reaction R12428.
4) [Glycine cleavage system H]-N6-octanoyl-L-lysine => Dihydrolipoylprotein. [Glycine cleavage system H]-N6-octanoyl-L-lysine + [Fe-S] cluster scaffold protein carrying a [4Fe-4S]2+ cluster + 2 S-Adenosyl-L-methionine + 2 Reduced [2Fe-2S] ferredoxin + 8 H+ <=> Dihydrolipoylprotein + [Fe-S] cluster scaffold protein + 2 Hydrogen sulfide + 4 Fe2+ + 2 L-Methionine + 2 5'-Deoxyadenosine + 2 Oxidized [2Fe-2S] ferredoxin (R12424, EC 2.8.1.8). Catalysed by lipoyl synthase: lipA.

Further reactions:
* L-Glutamate => L-Glutamyl-tRNA(Glu). tRNA(Glu) + L-Glutamate + ATP <=> L-Glutamyl-tRNA(Glu) + Diphosphate + AMP (R05578, EC 6.1.1.24). Catalysed by nondiscriminating glutamyl-tRNA synthetase: C3V37_06175.
* 3-Ketoglutaryl-[acp] methyl ester => 3-Hydroxyglutaryl-[acp] methyl ester. 3-Ketoglutaryl-[acp] methyl ester + NADPH + H+ <=> 3-Hydroxyglutaryl-[acp] methyl ester + NADP+ (R10116, EC 1.1.1.100). Catalysed by 3-oxoacyl-[acyl-carrier protein] reductase: C3V37_06230.
* 3-Ketopimeloyl-[acp] methyl ester => 3-Hydroxypimeloyl-[acp] methyl ester. 3-Ketopimeloyl-[acp] methyl ester + NADPH + H+ <=> 3-Hydroxypimeloyl-[acp] methyl ester + NADP+ (R10120, EC 1.1.1.100). Catalysed by 3-oxoacyl-[acyl-carrier protein] reductase: C3V37_06230.
* Riboflavin => FMN. ATP + Riboflavin <=> ADP + FMN (R00549, EC 2.7.1.26). Catalysed by riboflavin kinase / FMN adenylyltransferase: C3V37_00180.
* FMN => FAD. ATP + FMN <=> Diphosphate + FAD (R00161, EC 2.7.7.2). Catalysed by riboflavin kinase / FMN adenylyltransferase: C3V37_00180.
* Adenylyl-[sulfur-carrier protein] => Thiocarboxy-[sulfur-carrier protein]. [Enzyme]-S-sulfanylcysteine + Adenylyl-[sulfur-carrier protein] + Reduced acceptor <=> AMP + Thiocarboxy-[sulfur-carrier protein] + [Enzyme]-cysteine + Acceptor (R07461, EC 2.8.1.4). Catalysed by tRNA uracil 4-sulfurtransferase: C3V37_06150.
* L-Tyrosine => Iminoglycine. L-Tyrosine + S-Adenosyl-L-methionine + Reduced acceptor <=> Iminoglycine + 4-Cresol + 5'-Deoxyadenosine + L-Methionine + Acceptor (R10246, EC 4.1.99.19). Catalysed by 2-iminoacetate synthase: hydG (C3V37_04565).
* 4-Amino-2-methyl-5-(phosphooxymethyl)pyrimidine => 4-Amino-5-hydroxymethyl-2-methylpyrimidine diphosphate. ATP + 4-Amino-2-methyl-5-(phosphooxymethyl)pyrimidine <=> ADP + 4-Amino-5-hydroxymethyl-2-methylpyrimidine diphosphate (R04509, EC 2.7.4.7). Catalysed by hydroxymethylpyrimidine/phosphomethylpyrimidine kinase: C3V37_06005.
* Nicotinate D-ribonucleotide => Deamino-NAD+. ATP + Nicotinate D-ribonucleotide <=> Diphosphate + Deamino-NAD+ (R03005, EC 2.7.7.18). Catalysed by nicotinate-nucleotide adenylyltransferase: nadD (C3V37_01780).
* Deamino-NAD+ => NAD+. ATP + Deamino-NAD+ + Ammonia <=> AMP + Diphosphate + NAD+ (R00189, EC 6.3.1.5). Catalysed by NAD+ synthase: nadE (C3V37_00060).
* Dihydropteroate => Dihydrofolate. ATP + Dihydropteroate + L-Glutamate <=> ADP + Orthophosphate + Dihydrofolate (R02237, EC 6.3.2.12, 6.3.2.17). Catalysed by dihydrofolate synthase / folylpolyglutamate synthase: C3V37_04175.
* Dihydrofolate <=> Tetrahydrofolate. Tetrahydrofolate + NAD+ <=> Dihydrofolate + NADH + H+ (R00936, EC 1.5.1.3). Catalysed by dihydrofolate reductase: C3V37_02860.
* Dihydrofolate <=> Tetrahydrofolate. Tetrahydrofolate + NADP+ <=> Dihydrofolate + NADPH + H+ (R00939, EC 1.5.1.3). Catalysed by dihydrofolate reductase: C3V37_02860.
* D-Glucose 1-phosphate => UDP-glucose. UTP + D-Glucose 1-phosphate <=> Diphosphate + UDP-glucose (R00289, EC 2.7.7.9). Catalysed by UTP--glucose-1-phosphate uridylyltransferase: galU (C3V37_03215).
* Thiamin monophosphate => Thiamine. Thiamin monophosphate + H2O <=> Thiamine + Orthophosphate (R02135, EC 3.1.3.1). Catalysed by alkaline phosphatase: C3V37_01075.
* Thiamine => Thiamin diphosphate. ATP + Thiamine <=> AMP + Thiamin diphosphate (R00619, EC 2.7.6.2). Catalysed by thiamine pyrophosphokinase: C3V37_01995.
* Dethiobiotin => Biotin. Dethiobiotin + Sulfur donor + 2 S-Adenosyl-L-methionine + 2 e- + 2 H+ <=> Biotin + 2 L-Methionine + 2 5'-Deoxyadenosine (R01078, EC 2.8.1.6). Catalysed by biotin synthase: hydE (C3V37_04570).
* UMP <=> UDP. ATP + UMP <=> ADP + UDP (R00158, EC 2.7.4.22). Catalysed by uridylate kinase: C3V37_00980.
* L-Glutamate => gamma-L-Glutamyl-L-cysteine. ATP + L-Glutamate + L-Cysteine <=> ADP + Orthophosphate + gamma-L-Glutamyl-L-cysteine (R00894, EC 6.3.2.2). Catalysed by glutamate---cysteine ligase: C3V37_03870.
* D-Ribose 5-phosphate + D-Glyceraldehyde 3-phosphate + L-Glutamine => Pyridoxal phosphate. D-Ribose 5-phosphate + D-Glyceraldehyde 3-phosphate + L-Glutamine <=> Pyridoxal phosphate + L-Glutamate + 3 H2O + Orthophosphate (R10089, EC 4.3.3.6). Catalysed by pyridoxal 5'-phosphate synthase pdxS subunit: C3V37_04675.
* 7,8-Dihydroneopterin 3'-triphosphate => 7,8-Dihydroneopterin. 7,8-Dihydroneopterin 3'-triphosphate + 3 H2O <=> 7,8-Dihydroneopterin + 3 Orthophosphate (R04620, EC 3.1.3.1). Catalysed by alkaline phosphatase: C3V37_01075.
* NAD+ => NADP+. ATP + NAD+ <=> ADP + NADP+ (R00104, EC 2.7.1.23). Catalysed by NAD+ kinase: C3V37_07135.
* Dihydrofolate <=> Folate. Dihydrofolate + NAD+ <=> Folate + NADH + H+ (R02235, EC 1.5.1.3). Catalysed by dihydrofolate reductase: C3V37_02860.
* Folate => Tetrahydrofolate. Tetrahydrofolate + 2 NAD+ <=> Folate + 2 NADH + 2 H+ (R00937, EC 1.5.1.3). Catalysed by dihydrofolate reductase: C3V37_02860.
* Tetrahydrofolate <=> THF-L-glutamate. ATP + Tetrahydrofolate + L-Glutamate <=> ADP + Orthophosphate + THF-L-glutamate (R00942, EC 6.3.2.17). Catalysed by dihydrofolate synthase / folylpolyglutamate synthase: C3V37_04175.
* Folate => Tetrahydrofolate. Tetrahydrofolate + 2 NADP+ <=> Folate + 2 NADPH + 2 H+ (R00940, EC 1.5.1.3). Catalysed by dihydrofolate reductase: C3V37_02860.
* Dihydrofolate <=> Folate. Dihydrofolate + NADP+ <=> Folate + NADPH + H+ (R02236, EC 1.5.1.3). Catalysed by dihydrofolate reductase: C3V37_02860.
* 4-Amino-5-hydroxymethyl-2-methylpyrimidine => 4-Amino-2-methyl-5-(phosphooxymethyl)pyrimidine. ATP + 4-Amino-5-hydroxymethyl-2-methylpyrimidine <=> ADP + 4-Amino-2-methyl-5-(phosphooxymethyl)pyrimidine (R03471, EC 2.7.1.49). Catalysed by hydroxymethylpyrimidine/phosphomethylpyrimidine kinase: C3V37_06005.
* Enzyme N6-(dihydrolipoyl)lysine <=> Enzyme N6-(lipoyl)lysine. Enzyme N6-(dihydrolipoyl)lysine + NAD+ <=> Enzyme N6-(lipoyl)lysine + NADH + H+ (R07618, EC 1.8.1.4). Catalysed by dihydrolipoyl dehydrogenase: lpdA (C3V37_01955).
* L-Methionine => S-Adenosyl-L-methionine. Orthophosphate + Diphosphate + S-Adenosyl-L-methionine <=> ATP + L-Methionine + H2O (R00177, EC 2.5.1.6). Catalysed by S-adenosylmethionine synthetase: C3V37_06245.
* Nicotinate => Nicotinate D-ribonucleotide. Nicotinate D-ribonucleotide + Diphosphate + ADP + Orthophosphate <=> Nicotinate + 5-Phospho-alpha-D-ribose 1-diphosphate + ATP + H2O + H+ (R01724, EC 6.3.4.21). Catalysed by nicotinate phosphoribosyltransferase: C3V37_05995.
* L-Cysteine => [Enzyme]-S-sulfanylcysteine. [Enzyme]-cysteine + L-Cysteine <=> [Enzyme]-S-sulfanylcysteine + L-Alanine (R07460, EC 2.8.1.7). Catalysed by cysteine desulfurase: nifS (C3V37_01755), C3V37_06145.
* Octanoic acid => [Lipoyl-carrier protein E2]-N6-octanoyl-L-lysine. ATP + Octanoic acid + Lipoyl-carrier protein E2 <=> [Lipoyl-carrier protein E2]-N6-octanoyl-L-lysine + AMP + Diphosphate (R12429, EC 6.3.1.20). Catalysed by lipoate---protein ligase: C3V37_05265.
* 7,8-Dihydrobiopterin => Tetrahydrobiopterin. Tetrahydrobiopterin + NADP+ <=> 7,8-Dihydrobiopterin + NADPH + H+ (R11765, EC 1.5.1.3). Catalysed by dihydrofolate reductase: C3V37_02860.
* THF-polyglutamate <=> THF-polyglutamate. ATP + THF-polyglutamate(n) + L-Glutamate <=> ADP + Orthophosphate + THF-polyglutamate(n+1) (R04241, EC 6.3.2.17). Catalysed by dihydrofolate synthase / folylpolyglutamate synthase: C3V37_04175.

Modules complete in this genome:
* C1-unit interconversion, prokaryotes (M00140)
* Coenzyme A biosynthesis, pantothenate => CoA (M00120)
